158879.11 (emmamglass/PATHGENN): Exchange and demand reactions
Organism: Staphylococcus aureus subsp. aureus N315
44 reactions.

Boundary reactions, extracellular, both ways: Pyridoxol; Thyminose; Ca2+; Cytosine; Na+; Cl-; L-Arginine; L-Proline; L-Valine; L-Tryptophan; Fe2+; L-Cysteine; L-Leucine; Mg; Nicotinamide; L-Methionine; Riboflavin; L-Isoleucine; Folate; Co2+; L-Glutamate; L-Lysine; BIOT; Mn2+; L-Tyrosine; L-Histidine; PAN; Phosphate; HYXN; K+; L-Alanine; L-Asparagine; L-Aspartate; L-Glutamine; Glycine; L-Phenylalanine; L-Serine; L-Threonine; D-Glucose.
Boundary reactions, cytosol, leaves the system: Biomass.
Boundary reactions, cytosol, both ways: Nitrate; Sulfite; 4--1-D-Ribitylamino-5-aminouracil; Allophanate.